Glutathione metabolism in Centipeda flueggei ATCC 43531
Subsystem of 638302.3 (emmamglass/ProbioticsAndWomensHealth), a genome-scale metabolic model of Centipeda flueggei ATCC 43531. It holds 4 reactions and 3 genes.
The model file names no subsystems; reactions are grouped by the subsystem or pathway that their identifiers have in BiGG, VMH, KEGG or MetaCyc, so a group may be only a fragment of its pathway.
Identifiers like llm:llmg_2331 are KEGG genes, often of other species, which seem to stand in for this genome's matching genes.

- Oxidized glutathione + NADPH + H+ <-> 2 GSH + NADP in the cytosol. Glutathione Reductase (Nadph) (EC 1.6.4.2, 1.8.1.7), encoded by llm:llmg_2331.
- Cadaverine + S-Adenosylmethioninamine <-> Aminopropylcadaverine + H+ + 5-Methylthioadenosine in the cytosol. S-adenosylmethioninamine:cadaverine 3-aminopropyltransferase (EC 2.5.1.16), encoded by selo:AXE86_00035.
- R-S-Cysteinylglycine + H2O <-> R-S-Alanine + Glycine in the cytosol. Cytosol Aminopeptidase (EC 3.4.11.1, 3.4.11.2, 3.4.11.23), encoded by sele:ADJ74_08020.
- Cys-Gly + H2O <-> Glycine + L-Cysteine in the cytosol. L-cysteinylglycine dipeptidase (EC 3.4.11.1, 3.4.11.2, 3.4.11.23), encoded by sele:ADJ74_08020.

Genes: llm:llmg_2331, selo:AXE86_00035, sele:ADJ74_08020